Lactobacillus taiwanensis strain 111w (Tjmoutinho/Lactobacillus): Tyrosine metabolism
Organism: Lactobacillus taiwanensis
4 reactions and 5 genes.
The model file names no subsystems; reactions are grouped by the subsystem or pathway that their identifiers have in BiGG, VMH, KEGG or MetaCyc, so a group may be only a fragment of its pathway.

1. L-tyrosine carboxy-lyase (tyramine-forming) (rxn00529_c), EC 4.1.1.25, 4.1.1.28
   H+ + L-Tyrosine -> CO2 + Tyramine  (cytosol)
   Genes: 508451_._13_._peg_._502

2. 3,4-Dihydroxy-L-phenylalanine carboxy-lyase (rxn01499_c), EC 4.1.1.25, 4.1.1.28
   H+ + L-Dopa <-> CO2 + Dopamine  (cytosol)
   Genes: 508451_._13_._peg_._502

3. 4-Hydroxyphenylpyruvate:oxygen oxidoreductase (decarboxylating) (rxn00033_c), EC 1.2.3.13
   O2 + 2 p-hydroxyphenylpyruvate <-> 2 CO2 + 2 4-Hydroxyphenylacetate  (cytosol)
   Genes: 508451_._13_._peg_._1361

4. 3,4-Dihydroxyphenylethyleneglycol:NAD+ oxidoreductase (rxn03333_c), EC 1.1.1.1
   NAD + 3,4-Dihydroxyphenylethyleneglycol <-> NADH + H+ + 3,4-Dihydroxymandelaldehyde  (cytosol)
   Genes: 508451_._13_._peg_._1196 or 508451_._13_._peg_._1871 or 508451_._13_._peg_._359